Cardiolipin Biosynthesis CL(i-12:0/13:0/17:0/18:2(9Z,11Z)) (SMP0227948)

Organism: Homo sapiens
Category: Metabolite Pathway / Metabolic

Summary
Cardiolipin (CL) is an important component of the inner mitochondrial membrane where it constitutes about 20% of the total lipid composition. It is essential for the optimal function of numerous enzymes that are involved in mitochondrial energy metabolism (Wikipedia). Cardiolipin biosynthesis occurs mainly in the mitochondria, but there also exists an alternative synthesis route for CDP-diacylglycerol that takes place in the endoplasmic reticulum. This second route may supplement this pathway. All membrane-localized enzymes are coloured dark green in the image. First, dihydroxyacetone phosphate (or glycerone phosphate) from glycolysis is used by the cytosolic enzyme glycerol-3-phosphate dehydrogenase [NAD(+)] to synthesize sn-glycerol 3-phosphate. Second, the mitochondrial outer membrane enzyme glycerol-3-phosphate acyltransferase esterifies an acyl-group to the sn-1 position of sn-glycerol 3-phosphate to form 1-acyl-sn-glycerol 3-phosphate (lysophosphatidic acid or LPA). Third, the enzyme 1-acyl-sn-glycerol-3-phosphate acyltransferase converts LPA into phosphatidic acid (PA or 1,2-diacyl-sn-glycerol 3-phosphate) by esterifying an acyl-group to the sn-2 position of the glycerol backbone. PA is then transferred to the inner mitochondrial membrane to continue cardiolipin synthesis. Fourth, magnesium-dependent phosphatidate cytidylyltransferase catalyzes the conversion of PA into CDP-diacylglycerol. Fifth, CDP-diacylglycerol--glycerol-3-phosphate 3-phosphatidyltransferase synthesizes phosphatidylglycerophosphate (PGP). Sixth, phosphatidylglycerophosphatase and protein-tyrosine phosphatase dephosphorylates PGP to form phosphatidylglycerol (PG). Last, cardiolipin synthase catalyzes the synthesis of cardiolipin by transferring a phosphatidyl group from a second CDP-diacylglycerol to PG. It requires a divalent metal cation cofactor.

Proteins
Glycerol-3-phosphate dehydrogenase [NAD(+)], cytoplasmic (GPD1, P21695); 1-Acyl-sn-glycerol-3-phosphate acyltransferase epsilon (AGPAT5, Q9NUQ2); Phosphatidate cytidylyltransferase 2 (CDS2, O95674); CDP-diacylglycerol--glycerol-3-phosphate 3-phosphatidyltransferase, mitochondrial (PGS1, Q32NB8); Phosphatidylglycerophosphatase and protein-tyrosine phosphatase 1 (PTPMT1, Q8WUK0); Cardiolipin synthase (CRLS1, Q9UJA2); Glycerol-3-phosphate acyltransferase

Genes in the diagram
GPAM

Metabolites
Coenzyme A; Cytidine monophosphate; Cytidine triphosphate; Dihydroxyacetone phosphate; Glycerol 3-phosphate; Hydrogen Ion; Isododecanoyl-CoA; LysoPA(i-12:0/0:0); NAD; NADH; PG(16:0/16:0); Phosphate; Pyrophosphate; Tridecanoyl-CoA; Water

Reactions among these elements
1. Dihydroxyacetone phosphate + NADH => Glycerol 3-phosphate + NAD; enzyme: Glycerol-3-phosphate dehydrogenase [NAD(+)], cytoplasmic (GPD1)
2. Isododecanoyl-CoA + Glycerol 3-phosphate => Coenzyme A + LysoPA(i-12:0/0:0); enzyme: Glycerol-3-phosphate acyltransferase (GPAM)

References
PMID 16678169, PMID 21173190, PMID 22409430, PMID 18238778, PMID 16460752, PMID 24549054, PMID 7772607, PMID 14702039, PMID 17974005